One subsystem of PnecC-FNE-F8 (celawson87/reverseEcology), a genome-scale metabolic model of an organism or community that the file does not name: 7 reactions and 5 genes.
The model file names no subsystems; reactions are grouped by the subsystem or pathway that their identifiers have in BiGG, VMH, KEGG or MetaCyc, so a group may be only a fragment of its pathway.

1. 5-methyltetrahydrofolate:NADP+ oxidoreductase, EC 1.5.1.20
   NADP + 5-Methyltetrahydrofolate ⇌ NADPH + H+ + 5-10-Methylenetetrahydrofolate  (cytosol)
   Genes: PnecC-FNE-F8_CDS_4224

2. 5-methyltetrahydrofolate:NAD+ oxidoreductase, EC 1.5.1.20
   NAD + 5-Methyltetrahydrofolate ⇌ NADH + H+ + 5-10-Methylenetetrahydrofolate  (cytosol)
   Genes: PnecC-FNE-F8_CDS_4224

3. 5,10-methylenetetrahydrofolate:NADP+ oxidoreductase, EC 1.5.1.5
   NADP + 5-10-Methylenetetrahydrofolate ⇌ NADPH + 5-10-Methenyltetrahydrofolate  (cytosol)
   Genes: PnecC-FNE-F8_CDS_2506 and PnecC-FNE-F8_CDS_2506

4. 5,10-Methenyltetrahydrofolate 5-hydrolase(decyclizing), EC 3.5.4.9
   H2O + 5-10-Methenyltetrahydrofolate ⇌ H+ + 10-Formyltetrahydrofolate  (cytosol)
   Genes: PnecC-FNE-F8_CDS_2506 and PnecC-FNE-F8_CDS_2506

5. 5-Formyltetrahydrofolate cyclo-ligase (ADP-forming), EC 6.3.3.2
   ATP + 5-Formyltetrahydrofolate → ADP + Phosphate + 5-10-Methenyltetrahydrofolate  (cytosol)
   Genes: PnecC-FNE-F8_CDS_4223

6. 5,6,7,8-Tetrahydrofolate:NADP+ oxidoreductase, EC 1.5.1.3
   NADP + Tetrahydrofolate ⇌ NADPH + H+ + Dihydrofolate  (cytosol)
   Genes: PnecC-FNE-F8_CDS_3567 or PnecC-FNE-F8_CDS_4218

7. Dihydrofolate:NADP+ oxidoreductase, EC 1.5.1.3
   NADP + Dihydrofolate ⇌ NADPH + H+ + Folate  (cytosol)
   Genes: PnecC-FNE-F8_CDS_3567 or PnecC-FNE-F8_CDS_4218

Genes: PnecC-FNE-F8_CDS_4224, PnecC-FNE-F8_CDS_2506, PnecC-FNE-F8_CDS_3567, PnecC-FNE-F8_CDS_4218, PnecC-FNE-F8_CDS_4223

Subsystem: One carbon pool by folate